Others in Salmonella enterica subsp enterica serovar Enteritidis str CDC 2010K 1729
Subsystem of AGORA2 Salmonella enterica subsp enterica serovar Enteritidis str CDC 2010K 1729, a genome-scale metabolic model of Salmonella enterica subsp enterica serovar Enteritidis str CDC 2010K 1729, version 2.01. It holds 5 reactions and 6 genes.

1. Carnityl-CoA dehydratse, EC 4.2.1.149
   L-Carnitinyl-CoA <-> crotonobetainyl-CoA + H2O  (cytosol)
   Genes: SEEE1729_RS25640
   MetaNetX MNXR20191

2. 2,3-dihydroxybenzoate adenylate synthase, EC 2.7.7.58
   2,3-Dihydroxybenzoate + ATP + H+ -> (2,3-Dihydroxybenzoyl)adenylate + Diphosphate  (cytosol)
   Genes: SEEE1729_RS29850
   MetaNetX MNXR1543

3. NADPH protein-disulfide oxidoreductase
   NADP+ + Protein dithiol <-> H+ + NADPH + Protein disulfide  (cytosol)
   Genes: SEEE1729_RS39700
   MetaNetX MNXR7442

4. Tricarballylate oxidase
   Ubiquinone-8 + Tricarballylate -> cis-Aconitate + Ubiquinol-8  (cytosol)
   Genes: SEEE1729_RS30330 and SEEE1729_RS30325
   MetaNetX MNXR80843

5. Peptide-methionine thioredoxin-disulfide S-oxidoreductase
   H2O + Peptide-L-methionine + Oxidized thioredoxin <-> Peptide-L-methionine (R)-S-oxide + Reduced thioredoxin  (cytosol)
   Genes: SEEE1729_RS36780
   MetaNetX MNXR85179

Genes: SEEE1729_RS25640, SEEE1729_RS29850, SEEE1729_RS39700, SEEE1729_RS30330, SEEE1729_RS30325, SEEE1729_RS36780